Cardiolipin Biosynthesis CL(18:1(11Z)/20:4(8Z,11Z,14Z,17Z)/20:4(8Z,11Z,14Z,17Z)/22:1(13Z)) (SMP0099707, PW100730)

Organism: Drosophila melanogaster
Category: Metabolic

Summary
Cardiolipin (CL) is an important component of the inner mitochondrial membrane where it constitutes about 20% of the total lipid composition. It is essential for the optimal function of numerous enzymes that are involved in mitochondrial energy metabolism (Wikipedia). Cardiolipin biosynthesis occurs mainly in the mitochondria, but there also exists an alternative synthesis route for CDP-diacylglycerol that takes place in the endoplasmic reticulum. This second route may supplement this pathway. All membrane-localized enzymes are coloured dark green in the image. First, dihydroxyacetone phosphate (or glycerone phosphate) from glycolysis is used by the cytosolic enzyme glycerol-3-phosphate dehydrogenase [NAD(+)] to synthesize sn-glycerol 3-phosphate. Second, the mitochondrial outer membrane enzyme glycerol-3-phosphate acyltransferase esterifies an acyl-group to the sn-1 position of sn-glycerol 3-phosphate to form 1-acyl-sn-glycerol 3-phosphate (lysophosphatidic acid or LPA). Third, the enzyme 1-acyl-sn-glycerol-3-phosphate acyltransferase converts LPA into phosphatidic acid (PA or 1,2-diacyl-sn-glycerol 3-phosphate) by esterifying an acyl-group to the sn-2 position of the glycerol backbone. PA is then transferred to the inner mitochondrial membrane to continue cardiolipin synthesis. Fourth, magnesium-dependent phosphatidate cytidylyltransferase catalyzes the conversion of PA into CDP-diacylglycerol. Fifth, CDP-diacylglycerol--glycerol-3-phosphate 3-phosphatidyltransferase synthesizes phosphatidylglycerophosphate (PGP). Sixth, phosphatidylglycerophosphatase and protein-tyrosine phosphatase dephosphorylates PGP to form phosphatidylglycerol (PG). Last, cardiolipin synthase catalyzes the synthesis of cardiolipin by transferring a phosphatidyl group from a second CDP-diacylglycerol to PG. It requires a divalent metal cation cofactor.

Steps
1. NADH + Dihydroxyacetone phosphate + Hydrogen Ion => NAD + Glycerol 3-phosphate; enzyme: Glycerol-3-phosphate dehydrogenase [NAD(+)], cytoplasmic (Gpdh)
2. Glycerol 3-phosphate + cis-Vaccenoyl-CoA => Coenzyme A + LPA(18:1(11Z)/0:0); enzyme: BcDNA.GH07066 (mino)
3. Eicosatetraenoyl-CoA + LPA(18:1(11Z)/0:0) => Coenzyme A + PA(18:1(11Z)/20:4(8Z,11Z,14Z,17Z)); enzyme: 1-acyl-sn-glycerol-3-phosphate acyltransferase (Agpat1)
4. Transport: PA(18:1(11Z)/20:4(8Z,11Z,14Z,17Z)) [Mitochondrial Outer Membrane] => PA(18:1(11Z)/20:4(8Z,11Z,14Z,17Z)) [Mitochondrial Inner Membrane]
5. Cytidine triphosphate + PA(18:1(11Z)/20:4(8Z,11Z,14Z,17Z)) => CDP-DG(18:1(11Z)/20:4(8Z,11Z,14Z,17Z)) + Pyrophosphate; enzyme: Phosphatidate cytidylyltransferase (CdsA-RA); EC 2.7.7.41
6. CDP-DG(18:1(11Z)/20:4(8Z,11Z,14Z,17Z)) + Glycerol 3-phosphate => Cytidine monophosphate + PGP(18:1(11Z)/20:4(8Z,11Z,14Z,17Z)); enzyme: CDP-diacylglycerol--glycerol-3-phosphate 3-phosphatidyltransferase (PL D); EC 2.7.8.5
7. Water + PGP(18:1(11Z)/20:4(8Z,11Z,14Z,17Z)) => PG(18:1(11Z)/20:4(8Z,11Z,14Z,17Z)) + Phosphate; enzyme: Phosphatidylglycerophosphatase and protein-tyrosine phosphatase 1 (PTPMT1)
8. CDP-DG(20:4(8Z,11Z,14Z,17Z)/22:1(13Z)) + PG(18:1(11Z)/20:4(8Z,11Z,14Z,17Z)) => Cytidine monophosphate + CL(18:1(11Z)/20:4(8Z,11Z,14Z,17Z)/20:4(8Z,11Z,14Z,17Z)/22:1(13Z)); enzyme: Probable cardiolipin synthase (CMP-forming) (CLS)

Linked pathways
Glycolysis via Dihydroxyacetone phosphate

Proteins
Phosphatidate cytidylyltransferase (CdsA-RA, B6IDT4); BcDNA.GH07066 (mino, Q9Y137); 1-acyl-sn-glycerol-3-phosphate acyltransferase (Agpat1, Q9VYJ4); Glycerol-3-phosphate dehydrogenase [NAD(+)], cytoplasmic (Gpdh, Q9VML0); CDP-diacylglycerol--glycerol-3-phosphate 3-phosphatidyltransferase (PL D, Q9VE36); Phosphatidylglycerophosphatase and protein-tyrosine phosphatase 1 (PTPMT1, Q9VCI6); Probable cardiolipin synthase (CMP-forming) (CLS, Q9VBN4)

Metabolites
CDP-DG(18:1(11Z)/20:4(8Z,11Z,14Z,17Z)); CDP-DG(20:4(8Z,11Z,14Z,17Z)/22:1(13Z)); CL(18:1(11Z)/20:4(8Z,11Z,14Z,17Z)/20:4(8Z,11Z,14Z,17Z)/22:1(13Z)); Coenzyme A; Cytidine monophosphate; Cytidine triphosphate; Dihydroxyacetone phosphate; Eicosatetraenoyl-CoA; Glycerol 3-phosphate; Hydrogen Ion; LPA(18:1(11Z)/0:0); NAD; NADH; PA(18:1(11Z)/20:4(8Z,11Z,14Z,17Z)); PG(18:1(11Z)/20:4(8Z,11Z,14Z,17Z)); PGP(18:1(11Z)/20:4(8Z,11Z,14Z,17Z)); Phosphate; Pyrophosphate; Water; cis-Vaccenoyl-CoA